Lactococcus_lactis_subsp._lactis_Il1403_SEED_model (yw595/SEED): Valine, leucine and isoleucine biosynthesis
Organism: Lactococcus lactis subsp. lactis Il1403
5 reactions and 5 genes.
The model file names no subsystems; reactions are grouped by the subsystem or pathway that their identifiers have in BiGG, VMH, KEGG or MetaCyc, so a group may be only a fragment of its pathway.

- Pyruvate + H+ + 2-Oxobutyrate -> CO2 + 2-Aceto-2-hydroxybutanoate in the cytosol. 2-aceto-2-hydroxybutanoate synthase (EC 4.1.3.18), encoded by peg.1259.
- 2,3-Dihydroxy-3-methylvalerate -> H2O + 3MOP in the cytosol. (R)-2,3-Dihydroxy-3-methylpentanoate hydro-lyase (EC 4.2.1.9), encoded by peg.1258.
- H2O + Acetyl-CoA + 3-Methyl-2-oxobutanoate -> CoA + H+ + 2-Isopropylmalate in the cytosol. 3-Carboxy-3-hydroxy-4-methylpentanoate 3-methyl-2-oxobutanoate-lyase (EC 4.1.3.12), encoded by leuA.
- 2-Isopropylmalate <-> H2O + 2-Isopropylmaleate in the cytosol. 2-Isopropylmalate hydro-lyase (EC 4.2.1.33), encoded by peg.1256.
- 3-Isopropylmalate <-> H2O + 2-Isopropylmaleate in the cytosol. 3-Isopropylmalate hydro-lyase (EC 4.2.1.33), encoded by peg.1255.

Genes: peg.1259, peg.1258, leuA, peg.1255, peg.1256